Pathway: Metabolic pathways - Brucepastera parasyntrophica (part 2 of 3)
KEGG pathway bpaa01100
Organism: Brucepastera parasyntrophica (Prokaryotes > Bacteria > Spirochaetota > Brucepastera)
Derived from the reference map by orthology, which does not show that the pathway is active here.

Pimeloyl-ACP biosynthesis, BioC-BioH pathway, malonyl-ACP => pimeloyl-ACP (module M00572, partly present):
(6) Glutaryl-[acp] methyl ester <=> 3-Ketopimeloyl-[acp] methyl ester. Glutaryl-[acp] methyl ester + Malonyl-[acyl-carrier protein] <=> 3-Ketopimeloyl-[acp] methyl ester + CO2 + Acyl-carrier protein (R10119, EC 2.3.1.179). Catalysed by 3-oxoacyl-[acyl-carrier-protein] synthase II: fabF.
(7) 3-Ketopimeloyl-[acp] methyl ester <=> 3-Hydroxypimeloyl-[acp] methyl ester. 3-Ketopimeloyl-[acp] methyl ester + NADPH + H+ <=> 3-Hydroxypimeloyl-[acp] methyl ester + NADP+ (R10120, EC 1.1.1.100). Catalysed by 3-oxoacyl-[acyl-carrier protein] reductase: fabG.
(8) 3-Hydroxypimeloyl-[acp] methyl ester <=> Enoylpimeloyl-[acp] methyl ester. 3-Hydroxypimeloyl-[acp] methyl ester <=> Enoylpimeloyl-[acp] methyl ester + H2O (R10121, EC 4.2.1.59). Catalysed by 3-hydroxyacyl-[acyl-carrier-protein] dehydratase: fabZ.
(9) Enoylpimeloyl-[acp] methyl ester <=> Pimeloyl-[acyl-carrier protein] methyl ester. Reaction R10122. No gene is listed for this step.
(10) Pimeloyl-[acyl-carrier protein] methyl ester <=> Pimeloyl-[acyl-carrier protein]. Reaction R09725. No gene is listed for this step.

Shikimate pathway, phosphoenolpyruvate + erythrose-4P => chorismate (module M00022, partly present):
(1) Phosphoenolpyruvate + D-Erythrose 4-phosphate <=> 2-Dehydro-3-deoxy-D-arabino-heptonate 7-phosphate. Phosphoenolpyruvate + D-Erythrose 4-phosphate + H2O <=> 2-Dehydro-3-deoxy-D-arabino-heptonate 7-phosphate + Orthophosphate (R01826, EC 2.5.1.54). Catalysed by 3-deoxy-7-phosphoheptulonate synthase: aroF (K7I13_03270).
(2) 2-Dehydro-3-deoxy-D-arabino-heptonate 7-phosphate <=> 3-Dehydroquinate. 2-Dehydro-3-deoxy-D-arabino-heptonate 7-phosphate <=> 3-Dehydroquinate + Orthophosphate (R03083, EC 4.2.3.4). Catalysed by 3-dehydroquinate synthase: aroB (K7I13_00315).
(3) 3-Dehydroquinate <=> 3-Dehydroshikimate. 3-Dehydroquinate <=> 3-Dehydroshikimate + H2O (R03084, EC 4.2.1.10). Catalysed by 3-dehydroquinate dehydratase / shikimate dehydrogenase: K7I13_06785.
(4) 3-Dehydroshikimate <=> Shikimate. Shikimate + NADP+ <=> 3-Dehydroshikimate + NADPH + H+ (R02413, EC 1.1.1.25). Catalysed by 3-dehydroquinate dehydratase / shikimate dehydrogenase: K7I13_06785.
(5) Shikimate <=> Shikimate 3-phosphate. Reaction R02412. No gene is listed for this step.
(6) Shikimate 3-phosphate <=> 5-O-(1-Carboxyvinyl)-3-phosphoshikimate. Reaction R03460. No gene is listed for this step.
(7) 5-O-(1-Carboxyvinyl)-3-phosphoshikimate <=> Chorismate. 5-O-(1-Carboxyvinyl)-3-phosphoshikimate <=> Chorismate + Orthophosphate (R01714, EC 4.2.3.5). Catalysed by chorismate synthase: aroC (K7I13_03470).

De novo pyrimidine biosynthesis, glutamine (+ PRPP) => UMP (module M00051, partly present):
(1) L-Glutamine <=> Carbamoyl phosphate. 2 ATP + L-Glutamine + HCO3- + H2O <=> 2 ADP + Orthophosphate + L-Glutamate + Carbamoyl phosphate (R00575, EC 6.3.5.5). Catalysed by carbamoyl-phosphate synthase large subunit: carB (K7I13_09475).
(2) Carbamoyl phosphate <=> N-Carbamoyl-L-aspartate. Carbamoyl phosphate + L-Aspartate <=> Orthophosphate + N-Carbamoyl-L-aspartate (R01397, EC 2.1.3.2). Catalysed by aspartate carbamoyltransferase catalytic subunit: pyrB (K7I13_06630); aspartate carbamoyltransferase regulatory subunit: K7I13_06625.
(3) N-Carbamoyl-L-aspartate <=> (S)-Dihydroorotate. Reaction R01993. No gene is listed for this step.
(4) (S)-Dihydroorotate <=> Orotate. (S)-Dihydroorotate + NAD+ <=> Orotate + H+ + NADH (R01869, EC 1.3.1.14). Catalysed by dihydroorotate dehydrogenase (NAD+) catalytic subunit: K7I13_05965.
(5) Orotate + 5-Phospho-alpha-D-ribose 1-diphosphate <=> Orotidine 5'-phosphate. Orotidine 5'-phosphate + Diphosphate <=> Orotate + 5-Phospho-alpha-D-ribose 1-diphosphate (R01870, EC 2.4.2.10). Catalysed by orotate phosphoribosyltransferase: pyrE (K7I13_12430).
(6) Orotidine 5'-phosphate <=> UMP. Orotidine 5'-phosphate <=> UMP + CO2 (R00965, EC 4.1.1.23). Catalysed by orotidine-5'-phosphate decarboxylase: pyrF (K7I13_05955).

Arginine biosynthesis, glutamate => acetylcitrulline => arginine (module M00845, partly present):
(1) L-Glutamate <=> N-Acetyl-L-glutamate. Acetyl-CoA + L-Glutamate <=> CoA + N-Acetyl-L-glutamate (R00259, EC 2.3.1.1). Catalysed by glutamate N-acetyltransferase / amino-acid N-acetyltransferase: argJ (K7I13_14075).
(2) N-Acetyl-L-glutamate <=> N-Acetyl-L-glutamate 5-phosphate. Reaction R02649. No gene is listed for this step.
(3) N-Acetyl-L-glutamate 5-phosphate <=> N-Acetyl-L-glutamate 5-semialdehyde. N-Acetyl-L-glutamate 5-semialdehyde + Orthophosphate + NADP+ <=> N-Acetyl-L-glutamate 5-phosphate + NADPH + H+ (R03443, EC 1.2.1.38). Catalysed by N-acetyl-gamma-glutamyl-phosphate reductase: argC (K7I13_14325).
(4) N-Acetyl-L-glutamate 5-semialdehyde <=> N-Acetylornithine. N-Acetylornithine + 2-Oxoglutarate <=> N-Acetyl-L-glutamate 5-semialdehyde + L-Glutamate (R02283, EC 2.6.1.11). Catalysed by acetylornithine/N-succinyldiaminopimelate aminotransferase: K7I13_14085.
(5) N-Acetylornithine + Carbamoyl phosphate <=> N-Acetyl-L-citrulline. Reaction R07245. No gene is listed for this step.
(6) N-Acetyl-L-citrulline <=> L-Citrulline. Reaction R09107. No gene is listed for this step.
(7) L-Citrulline + L-Aspartate <=> N-(L-Arginino)succinate. Reaction R01954 (K7I13_14090), as in step 2 of module M00844.
(8) N-(L-Arginino)succinate <=> L-Arginine + Fumarate. Reaction R01086 (argH), as in step 3 of module M00844.

Pyrimidine ribonucleotide biosynthesis, UMP => UDP/UTP,CDP/CTP (module M00052, partly present):
(1) UMP <=> UDP. Reaction R00158. No gene is listed for this step.
(2) UDP <=> UTP. ATP + UDP <=> ADP + UTP (R00156, EC 2.7.4.6). Catalysed by nucleoside-diphosphate kinase: ndk (K7I13_14285).
(3) UTP <=> CTP. ATP + UTP + Ammonia <=> ADP + Orthophosphate + CTP (R00571, EC 6.3.4.2). Catalysed by CTP synthase: K7I13_04680. Alternatively: ATP + UTP + L-Glutamine + H2O <=> ADP + Orthophosphate + CTP + L-Glutamate (R00573, EC 6.3.4.2). Catalysed by CTP synthase: K7I13_04680.
(4) CTP <=> CDP. ATP + CDP <=> ADP + CTP (R00570, EC 2.7.4.6). Catalysed by nucleoside-diphosphate kinase: ndk.

Deoxyribonucleotide biosynthesis, ADP/GDP/CDP/UDP => dATP/dGTP/dCTP/dUTP (module M00053, partly present):
(1) ADP <=> dADP. Reaction R02017. No gene is listed for this step.
(2) dADP <=> dATP. ATP + dADP <=> ADP + dATP (R01137, EC 2.7.4.6). Catalysed by nucleoside-diphosphate kinase: ndk.
(3) New starting compound: GDP <=> dGDP. Reaction R02019. No gene is listed for this step.
(4) dGDP <=> dGTP. ATP + dGDP <=> ADP + dGTP (R01857, EC 2.7.4.6). Catalysed by nucleoside-diphosphate kinase: ndk.
(5) New starting compound: CDP <=> dCDP. Reaction R02024. No gene is listed for this step.
(6) dCDP <=> dCTP. ATP + dCDP <=> ADP + dCTP (R02326, EC 2.7.4.6). Catalysed by nucleoside-diphosphate kinase: ndk.
(7) New starting compound: UDP <=> dUDP. Reaction R02018. No gene is listed for this step.
(8) dUDP <=> dUTP. ATP + dUDP <=> ADP + dUTP (R02331, EC 2.7.4.6). Catalysed by nucleoside-diphosphate kinase: ndk.

Pyrimidine deoxyribonucleotide biosynthesis, UDP => dTTP (module M00938, partly present):
(1) UDP <=> dUDP. Reaction R02018. No gene is listed for this step.
(2) dUDP <=> dUTP. Reaction R02331 (ndk), as in step 8 of module M00053.
(3) dUTP <=> dUMP. Reaction R02100. No gene is listed for this step.
(4) dUMP <=> dTMP. dUMP + 5,10-Methylenetetrahydrofolate <=> Dihydrofolate + dTMP (R02101, EC 2.1.1.45). Catalysed by thymidylate synthase: thyA (K7I13_09650).
(5) dTMP <=> dTDP. ATP + dTMP <=> ADP + dTDP (R02094, EC 2.7.4.9). Catalysed by dTMP kinase: tmk (K7I13_00325).
(6) dTDP <=> dTTP. ATP + dTDP <=> ADP + dTTP (R02093, EC 2.7.4.6). Catalysed by nucleoside-diphosphate kinase: ndk.

Guanine ribonucleotide biosynthesis, IMP => GDP,GTP (module M00050, partly present):
(1) IMP <=> Xanthosine 5'-phosphate. Reaction R01130. No gene is listed for this step.
(2) Xanthosine 5'-phosphate <=> GMP. ATP + Xanthosine 5'-phosphate + Ammonia <=> AMP + Diphosphate + GMP (R01230, EC 6.3.5.2). Catalysed by GMP synthase (glutamine-hydrolysing): guaA (K7I13_04960). Alternatively: ATP + Xanthosine 5'-phosphate + L-Glutamine + H2O <=> AMP + Diphosphate + GMP + L-Glutamate (R01231, EC 6.3.5.2). Catalysed by GMP synthase (glutamine-hydrolysing): guaA.
(3) GMP <=> GDP. Reaction R00332. No gene is listed for this step.
(4) GDP <=> GTP. ATP + GDP <=> ADP + GTP (R00330, EC 2.7.4.6). Catalysed by nucleoside-diphosphate kinase: ndk.

C1-unit interconversion, prokaryotes (module M00140, partly present):
(1) Tetrahydrofolate <=> 5,10-Methylenetetrahydrofolate. 5,10-Methylenetetrahydrofolate + Glycine + H2O <=> Tetrahydrofolate + L-Serine (R00945, EC 2.1.2.1). Catalysed by glycine hydroxymethyltransferase: K7I13_02795.
(2) 5,10-Methylenetetrahydrofolate <=> 5,10-Methenyltetrahydrofolate. 5,10-Methylenetetrahydrofolate + NADP+ <=> 5,10-Methenyltetrahydrofolate + NADPH (R01220, EC 1.5.1.5). Catalysed by methylenetetrahydrofolate dehydrogenase (NADP+) / methenyltetrahydrofolate cyclohydrolase: K7I13_04800.
(3) 5,10-Methenyltetrahydrofolate <=> 10-Formyltetrahydrofolate. 5,10-Methenyltetrahydrofolate + H2O <=> 10-Formyltetrahydrofolate + H+ (R01655, EC 3.5.4.9). Catalysed by methylenetetrahydrofolate dehydrogenase (NADP+) / methenyltetrahydrofolate cyclohydrolase: K7I13_04800.
(4) 10-Formyltetrahydrofolate <=> Tetrahydrofolate. Reaction R00943. No gene is listed for this step.

Pentose phosphate pathway, non-oxidative phase, fructose-6P => ribose-5P (module M00007, partly present):
(1) D-Fructose 6-phosphate + D-Glyceraldehyde 3-phosphate <=> D-Erythrose 4-phosphate + D-Xylulose 5-phosphate (R01067, EC 2.2.1.1). Catalysed by transketolase: tkt (K7I13_06440).
(2) D-Erythrose 4-phosphate + D-Fructose 6-phosphate <=> Sedoheptulose 7-phosphate + D-Glyceraldehyde 3-phosphate. Reaction R08575. No gene is listed for this step.
(3) Sedoheptulose 7-phosphate + D-Glyceraldehyde 3-phosphate <=> D-Ribose 5-phosphate + D-Xylulose 5-phosphate (R01641, EC 2.2.1.1). Catalysed by transketolase: tkt.
(4) D-Xylulose 5-phosphate <=> D-Ribulose 5-phosphate. Reaction R01529. No gene is listed for this step.
(5) D-Ribulose 5-phosphate <=> D-Ribose 5-phosphate. D-Ribose 5-phosphate <=> D-Ribulose 5-phosphate (R01056, EC 5.3.1.6). Catalysed by ribose 5-phosphate isomerase A: rpiA (K7I13_06790).

Isoleucine biosynthesis, pyruvate => 2-oxobutanoate (module M00535, partly present):
(1) Pyruvate <=> (R)-2-Methylmalate. Reaction R07399. No gene is listed for this step.
(2) (R)-2-Methylmalate <=> 2-Methylmaleate. (R)-2-Methylmalate <=> 2-Methylmaleate + H2O (R03896, EC 4.2.1.35). Catalysed by 3-isopropylmalate/(R)-2-methylmalate dehydratase large subunit: leuC; 3-isopropylmalate/(R)-2-methylmalate dehydratase small subunit: leuD.
(3) 2-Methylmaleate <=> D-erythro-3-Methylmalate. 2-Methylmaleate + H2O <=> D-erythro-3-Methylmalate (R03898, EC 4.2.1.35). Catalysed by 3-isopropylmalate/(R)-2-methylmalate dehydratase large subunit: leuC; 3-isopropylmalate/(R)-2-methylmalate dehydratase small subunit: leuD.
(4) D-erythro-3-Methylmalate <=> 2-Oxobutanoate. 2-Oxobutanoate + CO2 + NADH + H+ <=> D-erythro-3-Methylmalate + NAD+ (R00994, EC 1.1.1.85). Catalysed by 3-isopropylmalate dehydrogenase: leuB.

Cysteine biosynthesis, methionine => cysteine (module M00609, partly present):
(1) L-Methionine <=> S-Adenosyl-L-methionine. Orthophosphate + Diphosphate + S-Adenosyl-L-methionine <=> ATP + L-Methionine + H2O (R00177, EC 2.5.1.6). Catalysed by S-adenosylmethionine synthetase: metK (K7I13_08175).
(2) S-Adenosyl-L-methionine <=> S-Adenosyl-L-homocysteine. Reaction R10404. No gene is listed for this step.
(3) S-Adenosyl-L-homocysteine <=> S-Ribosyl-L-homocysteine. S-Adenosyl-L-homocysteine + H2O <=> S-Ribosyl-L-homocysteine + Adenine (R00194, EC 3.2.2.9). Catalysed by adenosylhomocysteine nucleosidase: K7I13_09840.
(4) S-Ribosyl-L-homocysteine <=> L-Homocysteine. S-Ribosyl-L-homocysteine <=> (S)-4,5-Dihydroxypentane-2,3-dione + L-Homocysteine (R01291, EC 4.4.1.21). Catalysed by S-ribosylhomocysteine lyase: K7I13_09845.
(5) L-Homocysteine <=> L-Cystathionine. Reaction R10305. No gene is listed for this step.
(6) L-Cystathionine <=> L-Cysteine. Reaction R01001. No gene is listed for this step.

dTDP-L-Rha biosynthesis, Glc-1P => dTDP-L-Rha (module M00793, partly present):
(1) D-Glucose 1-phosphate <=> dTDP-glucose. Reaction R02328. No gene is listed for this step.
(2) dTDP-glucose <=> dTDP-4-oxo-6-deoxy-D-glucose. dTDP-glucose <=> dTDP-4-oxo-6-deoxy-D-glucose + H2O (R06513, EC 4.2.1.46). Catalysed by dTDP-glucose 4,6-dehydratase: rfbB (K7I13_00510).
(3) dTDP-4-oxo-6-deoxy-D-glucose <=> dTDP-4-dehydro-beta-L-rhamnose (R06514, EC 5.1.3.13). Catalysed by dTDP-4-dehydrorhamnose 3,5-epimerase: rfbC (K7I13_00500).
(4) dTDP-4-dehydro-beta-L-rhamnose <=> dTDP-L-rhamnose. dTDP-L-rhamnose + NADP+ <=> dTDP-4-dehydro-beta-L-rhamnose + NADPH + H+ (R02777, EC 1.1.1.133). Catalysed by dTDP-4-dehydrorhamnose reductase: rfbD (K7I13_00505).

Adenine ribonucleotide biosynthesis, IMP => ADP,ATP (module M00049, partly present):
(1) IMP <=> N6-(1,2-Dicarboxyethyl)-AMP. GTP + IMP + L-Aspartate <=> GDP + Orthophosphate + N6-(1,2-Dicarboxyethyl)-AMP (R01135, EC 6.3.4.4). Catalysed by adenylosuccinate synthase: purA (K7I13_13040).
(2) N6-(1,2-Dicarboxyethyl)-AMP <=> AMP. Reaction R01083. No gene is listed for this step.
(3) AMP => ADP. Reaction R00127 or R00333. No gene is listed for this step.
(4) ADP <=> ATP. ATP + NDP <=> ADP + Nucleoside triphosphate (R00331, EC 2.7.4.6). Catalysed by nucleoside-diphosphate kinase: ndk.

Glycogen degradation, glycogen => glucose-6P (module M00855, partly present):
(1) Starch <=> D-Glucose 1-phosphate. Starch + Orthophosphate <=> Amylose + D-Glucose 1-phosphate (R02111, EC 2.4.1.1). Catalysed by glycogen phosphorylase: K7I13_07385.
(2) D-Glucose 1-phosphate <=> D-Glucose 6-phosphate (R08639, EC 5.4.2.2). Catalysed by phosphoglucomutase: K7I13_02435, K7I13_13260.

CDP-Abe biosynthesis, Glc-1P => CDP-Abe (module M01030, partly present):
(1) D-Glucose 1-phosphate <=> CDP-glucose. CTP + D-Glucose 1-phosphate <=> Diphosphate + CDP-glucose (R00956, EC 2.7.7.33). Catalysed by glucose-1-phosphate cytidylyltransferase: rfbF (K7I13_00520).
(2) CDP-glucose <=> CDP-4-dehydro-6-deoxy-D-glucose. CDP-glucose <=> CDP-4-dehydro-6-deoxy-D-glucose + H2O (R02426, EC 4.2.1.45). Catalysed by CDP-glucose 4,6-dehydratase: rfbG (K7I13_00525).
(3) CDP-4-dehydro-6-deoxy-D-glucose <=> CDP-4-dehydro-3,6-dideoxy-D-glucose. Reaction R03391 or R03392. No gene is listed for this step.
(4) CDP-4-dehydro-3,6-dideoxy-D-glucose <=> CDP-abequose. Reaction R08711. No gene is listed for this step.

GDP-Man biosynthesis, Man => GDP-Man (module M01015, partly present):
(1) D-Mannose <=> D-Mannose 6-phosphate. ATP + D-Mannose <=> ADP + D-Mannose 6-phosphate (R01326, EC 2.7.1.1). Catalysed by hexokinase: K7I13_01705.
(2) D-Mannose 6-phosphate <=> D-Mannose 1-phosphate. Reaction R01818. No gene is listed for this step.
(3) D-Mannose 1-phosphate <=> GDP-mannose. GTP + D-Mannose 1-phosphate <=> Diphosphate + GDP-mannose (R00885, EC 2.7.7.13). Catalysed by mannose-1-phosphate guanylyltransferase: K7I13_00600.

Further reactions:
- Acetyl-CoA <=> Malonyl-CoA. ATP + Acetyl-CoA + HCO3- <=> ADP + Orthophosphate + Malonyl-CoA (R00742, EC 6.4.1.2). Catalysed by acetyl-CoA carboxylase biotin carboxyl carrier protein: accB (K7I13_05860).
- Fumarate <=> (S)-Malate. (S)-Malate <=> Fumarate + H2O (R01082, EC 4.2.1.2). Catalysed by fumarate hydratase, class I: K7I13_14790.
- Malonyl-CoA + Acyl-carrier protein <=> Malonyl-[acyl-carrier protein]. Malonyl-CoA + Acyl-carrier protein <=> CoA + Malonyl-[acyl-carrier protein] (R01626, EC 2.3.1.39). Catalysed by [acyl-carrier-protein] S-malonyltransferase: K7I13_05885.
- Acetaldehyde <=> Acetyl-CoA. Acetaldehyde + CoA + NAD+ <=> Acetyl-CoA + NADH + H+ (R00228, EC 1.2.1.10). Catalysed by acetaldehyde dehydrogenase / alcohol dehydrogenase: adhE (K7I13_00435).
- Acetyl-CoA <=> Pyruvate. 2 Reduced ferredoxin + Acetyl-CoA + CO2 + 2 H+ <=> 2 Oxidized ferredoxin + Pyruvate + CoA (R01196, EC 1.2.7.1). Catalysed by pyruvate-ferredoxin/flavodoxin oxidoreductase: nifJ (K7I13_10620).
- Acetyl-CoA <=> Pyruvate. Pyruvate + CoA + Oxidized flavodoxin <=> Acetyl-CoA + CO2 + Reduced flavodoxin (R10866, EC 1.2.8.1). Catalysed by pyruvate-ferredoxin/flavodoxin oxidoreductase: nifJ.
- Pyruvate <=> Phosphoenolpyruvate. ATP + Pyruvate + Orthophosphate <=> AMP + Phosphoenolpyruvate + Diphosphate (R00206, EC 2.7.9.1). Catalysed by pyruvate, orthophosphate dikinase: K7I13_04750.
- 2-Oxoglutarate <=> L-Glutamate. L-Glutamate + NADP+ + H2O <=> 2-Oxoglutarate + Ammonia + NADPH + H+ (R00248, EC 1.4.1.13, 1.4.1.4). Catalysed by glutamate dehydrogenase (NADP+): gdhA (K7I13_07375); glutamate synthase (NADPH) small chain: gltA (K7I13_08215), K7I13_08255.
- D-Erythrose 4-phosphate + Glycerone phosphate <=> Sedoheptulose 1,7-bisphosphate. Sedoheptulose 1,7-bisphosphate <=> Glycerone phosphate + D-Erythrose 4-phosphate (R01829, EC 4.1.2.13). Catalysed by fructose-bisphosphate aldolase, class I: K7I13_03870; fructose-bisphosphate aldolase, class II: K7I13_02345.
- 5'-Methylthioadenosine <=> 5-Methylthio-D-ribose. 5'-Methylthioadenosine + H2O <=> Adenine + 5-Methylthio-D-ribose (R01401, EC 3.2.2.9). Catalysed by adenosylhomocysteine nucleosidase: K7I13_09840.
- 5'-Phosphoribosylglycinamide <=> 5'-Phosphoribosyl-N-formylglycinamide. 10-Formyltetrahydrofolate + 5'-Phosphoribosylglycinamide <=> Tetrahydrofolate + 5'-Phosphoribosyl-N-formylglycinamide (R04325, EC 2.1.2.2). Catalysed by phosphoribosylglycinamide formyltransferase 1: purN (K7I13_11700).
- 5'-Phosphoribosyl-N-formylglycinamide <=> 2-(Formamido)-N1-(5'-phosphoribosyl)acetamidine. ATP + 5'-Phosphoribosyl-N-formylglycinamide + L-Glutamine + H2O <=> ADP + Orthophosphate + 2-(Formamido)-N1-(5'-phosphoribosyl)acetamidine + L-Glutamate (R04463, EC 6.3.5.3). Catalysed by phosphoribosylformylglycinamidine synthase: K7I13_00280.
- 5-Carboxyamino-1-(5-phospho-D-ribosyl)imidazole <=> 1-(5-Phospho-D-ribosyl)-5-amino-4-imidazolecarboxylate (R07405, EC 5.4.99.18). Catalysed by 5-(carboxyamino)imidazole ribonucleotide mutase: purE (K7I13_11680).
- 1-(5-Phospho-D-ribosyl)-5-amino-4-imidazolecarboxylate <=> 1-(5'-Phosphoribosyl)-5-amino-4-(N-succinocarboxamide)-imidazole. ATP + 1-(5-Phospho-D-ribosyl)-5-amino-4-imidazolecarboxylate + L-Aspartate <=> ADP + Orthophosphate + 1-(5'-Phosphoribosyl)-5-amino-4-(N-succinocarboxamide)-imidazole (R04591, EC 6.3.2.6). Catalysed by phosphoribosylaminoimidazole-succinocarboxamide synthase: K7I13_11685.
- L-Lysine <=> D-Lysine (R00460, EC 5.1.1.10). Catalysed by amino-acid racemase: K7I13_12245.
- Hydroxypyruvate <=> D-Glycerate. D-Glycerate + NAD+ <=> Hydroxypyruvate + NADH + H+ (R01388, EC 1.1.1.29). Catalysed by glycerate dehydrogenase: K7I13_10735.
- alpha-D-Glucose 6-phosphate <=> beta-D-Glucose 6-phosphate (R02739, EC 5.3.1.9). Catalysed by glucose-6-phosphate isomerase: K7I13_14055.
- L-Glutamate <=> L-Glutamyl-tRNA(Glu). tRNA(Glu) + L-Glutamate + ATP <=> L-Glutamyl-tRNA(Glu) + Diphosphate + AMP (R05578, EC 6.1.1.17). Catalysed by glutamyl-tRNA synthetase: gltX (K7I13_13375).
- Uridine <=> alpha-D-Ribose 1-phosphate. Uridine + Orthophosphate <=> Uracil + alpha-D-Ribose 1-phosphate (R01876, EC 2.4.2.2). Catalysed by pyrimidine-nucleoside phosphorylase: K7I13_05030.
- Guanosine <=> alpha-D-Ribose 1-phosphate. Guanosine + Orthophosphate <=> Guanine + alpha-D-Ribose 1-phosphate (R02147, EC 2.4.2.1). Catalysed by purine-nucleoside phosphorylase: K7I13_02475, deoD (K7I13_10075).
- Riboflavin <=> FMN. ATP + Riboflavin <=> ADP + FMN (R00549, EC 2.7.1.26). Catalysed by riboflavin kinase / FMN adenylyltransferase: K7I13_02010.
- FMN <=> FAD. ATP + FMN <=> Diphosphate + FAD (R00161, EC 2.7.7.2). Catalysed by riboflavin kinase / FMN adenylyltransferase: K7I13_02010.
- L-Tyrosine <=> Iminoglycine. L-Tyrosine + S-Adenosyl-L-methionine + Reduced acceptor <=> Iminoglycine + 4-Cresol + 5'-Deoxyadenosine + L-Methionine + Acceptor (R10246, EC 4.1.99.19). Catalysed by 2-iminoacetate synthase: hydG (K7I13_07665).
- L-Homoserine <=> O-Succinyl-L-homoserine. Succinyl-CoA + L-Homoserine <=> CoA + O-Succinyl-L-homoserine (R01777, EC 2.3.1.46). Catalysed by homoserine O-succinyltransferase/O-acetyltransferase: metA (K7I13_06740).
- Phenylacetic acid <=> Phenylacetyl-CoA. ATP + Phenylacetic acid + CoA <=> AMP + Diphosphate + Phenylacetyl-CoA (R02539, EC 6.2.1.30). Catalysed by phenylacetate-CoA ligase: K7I13_09490.
- Deamino-NAD+ <=> NAD+. ATP + Deamino-NAD+ + L-Glutamine + H2O <=> AMP + Diphosphate + NAD+ + L-Glutamate (R00257, EC 6.3.5.1). Catalysed by NAD+ synthase (glutamine-hydrolysing): K7I13_13400.
- Oxaloacetate + Propanoyl-CoA <=> 2-Methylcitrate. 2-Methylcitrate + CoA <=> Propanoyl-CoA + Oxaloacetate + H2O (R00931, EC 2.3.3.5). Catalysed by 2-methylcitrate synthase: K7I13_13240.
- Oxaloacetate <=> L-Aspartate. L-Aspartate + 2-Oxoglutarate <=> Oxaloacetate + L-Glutamate (R00355, EC 2.6.1.1). Catalysed by aspartate aminotransferase: K7I13_01500.
- Anthraniloyl-CoA <=> 2-Methylquinolin-4-ol. Anthraniloyl-CoA + 2 Malonyl-CoA <=> 2-Methylquinolin-4-ol + 3 CO2 + 3 CoA (R12049, EC 2.3.1.-). Catalysed by acyl carrier protein: acpP (K7I13_01105).
- Indoleglycerol phosphate <=> Indole. Indoleglycerol phosphate <=> Indole + D-Glyceraldehyde 3-phosphate (R02340, EC 4.2.1.20). Catalysed by tryptophan synthase beta chain: trpB (K7I13_13135).
- Pantetheine 4'-phosphate <=> Dephospho-CoA. ATP + Pantetheine 4'-phosphate <=> Diphosphate + Dephospho-CoA (R03035, EC 2.7.7.3). Catalysed by pantetheine-phosphate adenylyltransferase: coaD (K7I13_01095).
- 7,8-Dihydroneopterin 3'-triphosphate <=> 6-Carboxy-5,6,7,8-tetrahydropterin. 7,8-Dihydroneopterin 3'-triphosphate + H2O <=> 6-Carboxy-5,6,7,8-tetrahydropterin + Acetaldehyde + Triphosphate (R09959, EC 4.1.2.50). Catalysed by 6-pyruvoyltetrahydropterin/6-carboxytetrahydropterin synthase: queD (K7I13_04285).
- 2,3,4,5-Tetrahydrodipicolinate <=> LL-2,6-Diaminoheptanedioate. LL-2,6-Diaminoheptanedioate + 2-Oxoglutarate <=> 2,3,4,5-Tetrahydrodipicolinate + L-Glutamate + H2O (R07613, EC 2.6.1.83). Catalysed by LL-diaminopimelate aminotransferase: K7I13_14600.
- Acetate <=> Acetyl-CoA. ATP + Acetate + CoA <=> AMP + Diphosphate + Acetyl-CoA (R00235, EC 6.2.1.1). Catalysed by acetyl-CoA synthetase: K7I13_11585.
- 5,10-Methylenetetrahydrofolate <=> 5-Methyltetrahydrofolate. 5-Methyltetrahydrofolate + NAD+ <=> 5,10-Methylenetetrahydrofolate + NADH + H+ (R07168, EC 1.5.1.54). Catalysed by methylenetetrahydrofolate reductase (NADH): metF (K7I13_04405).
- 2-Oxo-3-hydroxy-4-phosphobutanoate <=> O-Phospho-4-hydroxy-L-threonine. O-Phospho-4-hydroxy-L-threonine + 2-Oxoglutarate <=> 2-Oxo-3-hydroxy-4-phosphobutanoate + L-Glutamate (R05085, EC 2.6.1.52). Catalysed by phosphoserine aminotransferase: serC.
- 2-Dehydro-3-deoxy-D-gluconate <=> 2-Dehydro-3-deoxy-6-phospho-D-gluconate. ATP + 2-Dehydro-3-deoxy-D-gluconate <=> ADP + 2-Dehydro-3-deoxy-6-phospho-D-gluconate (R01541, EC 2.7.1.45). Catalysed by 2-dehydro-3-deoxygluconokinase: K7I13_02740.
- Phosphoenolpyruvate <=> 3-Phosphonopyruvate (R00661, EC 5.4.2.9). Catalysed by phosphoenolpyruvate phosphomutase / 2-hydroxyethylphosphonate cytidylyltransferase: aepX (K7I13_01580).
- 2-Hydroxyethylphosphonate <=> Cytidine 5'-{[hydroxy(2-hydroxyethyl)phosphonoyl]phosphate}. 2-Hydroxyethylphosphonate + CTP <=> Cytidine 5'-{[hydroxy(2-hydroxyethyl)phosphonoyl]phosphate} + Diphosphate (R12498, EC 2.7.7.104). Catalysed by phosphoenolpyruvate phosphomutase / 2-hydroxyethylphosphonate cytidylyltransferase: aepX.
- Inosine <=> Hypoxanthine. Inosine + Orthophosphate <=> Hypoxanthine + alpha-D-Ribose 1-phosphate (R01863, EC 2.4.2.1). Catalysed by purine-nucleoside phosphorylase: K7I13_02475, deoD.
- Thiamin monophosphate <=> Thiamine. Thiamin monophosphate + H2O <=> Thiamine + Orthophosphate (R02135, EC 3.1.3.100). Catalysed by ribosome biogenesis GTPase / thiamine phosphate phosphatase: rsgA (K7I13_08210), rsgA (K7I13_14025).
- 2-trans,6-trans-Farnesal <=> Farnesoic acid. 2-trans,6-trans-Farnesal + NAD+ + H2O <=> Farnesoic acid + NADH + H+ (R08146, EC 1.2.1.3). Catalysed by aldehyde dehydrogenase (NAD+): K7I13_09850.
- Dethiobiotin <=> Biotin. Dethiobiotin + Sulfur donor + 2 S-Adenosyl-L-methionine + 2 e- + 2 H+ <=> Biotin + 2 L-Methionine + 2 5'-Deoxyadenosine (R01078, EC 2.8.1.6). Catalysed by biotin synthase: K7I13_07655.
- Starch <=> Maltodextrin. Starch + n H2O <=> (n+1) Maltodextrin (R11261, EC 3.2.1.68). Catalysed by isoamylase: glgX (K7I13_07390).
- 7,8-Dihydroneopterin 3'-triphosphate <=> 6-Pyruvoyltetrahydropterin. 7,8-Dihydroneopterin 3'-triphosphate <=> 6-Pyruvoyltetrahydropterin + Triphosphate (R04286, EC 4.2.3.12). Catalysed by 6-pyruvoyltetrahydropterin/6-carboxytetrahydropterin synthase: queD.
- UDP-N-acetyl-alpha-D-glucosamine <=> UDP-N-acetyl-3-(1-carboxyvinyl)-D-glucosamine. Phosphoenolpyruvate + UDP-N-acetyl-alpha-D-glucosamine <=> UDP-N-acetyl-3-(1-carboxyvinyl)-D-glucosamine + Orthophosphate (R00660, EC 2.5.1.7). Catalysed by UDP-N-acetylglucosamine 1-carboxyvinyltransferase: murA (K7I13_10890).
- UDP-N-acetyl-3-(1-carboxyvinyl)-D-glucosamine <=> UDP-N-acetylmuramate. UDP-N-acetylmuramate + NAD+ <=> UDP-N-acetyl-3-(1-carboxyvinyl)-D-glucosamine + NADH + H+ (R03191, EC 1.3.1.98). Catalysed by UDP-N-acetylmuramate dehydrogenase: murB (K7I13_05080).
- UDP-N-acetyl-3-(1-carboxyvinyl)-D-glucosamine <=> UDP-N-acetylmuramate. UDP-N-acetylmuramate + NADP+ <=> UDP-N-acetyl-3-(1-carboxyvinyl)-D-glucosamine + NADPH + H+ (R03192, EC 1.3.1.98). Catalysed by UDP-N-acetylmuramate dehydrogenase: murB.
- Indoleglycerol phosphate <=> L-Tryptophan. L-Serine + Indoleglycerol phosphate <=> L-Tryptophan + D-Glyceraldehyde 3-phosphate + H2O (R02722, EC 4.2.1.20). Catalysed by tryptophan synthase beta chain: trpB.
- N-Acetylornithine <=> L-Ornithine. N-Acetylornithine + L-Glutamate <=> L-Ornithine + N-Acetyl-L-glutamate (R02282, EC 2.3.1.35). Catalysed by glutamate N-acetyltransferase / amino-acid N-acetyltransferase: argJ.
- L-Arginine <=> L-Ornithine + Urea. L-Arginine + H2O <=> L-Ornithine + Urea (R00551, EC 3.5.3.1). Catalysed by arginase: K7I13_07995.
- L-Tyrosine <=> 3-(4-Hydroxyphenyl)pyruvate. L-Tyrosine + 2-Oxoglutarate <=> 3-(4-Hydroxyphenyl)pyruvate + L-Glutamate (R00734, EC 2.6.1.1, 2.6.1.9). Catalysed by histidinol-phosphate aminotransferase: K7I13_06665; aspartate aminotransferase: K7I13_01500.
- L-Aspartate <=> beta-Alanine. L-Aspartate <=> beta-Alanine + CO2 (R00489, EC 4.1.1.15). Catalysed by glutamate decarboxylase: K7I13_01890.
- 3-Aminopropanal <=> beta-Alanine. 3-Aminopropanal + NAD+ + H2O <=> beta-Alanine + NADH + H+ (R00904, EC 1.2.1.3). Catalysed by aldehyde dehydrogenase (NAD+): K7I13_09850.
- Decaprenol phosphate + UDP-N-acetyl-D-glucosamine <=> GlcNAc-pyrophosphoryldecaprenol. UDP-N-acetyl-D-glucosamine + Decaprenol phosphate <=> UMP + GlcNAc-pyrophosphoryldecaprenol (R12075, EC 2.7.8.35). Catalysed by UDP-GlcNAc:undecaprenyl-phosphate/decaprenyl-phosphate GlcNAc-1-phosphate transferase: K7I13_00610.
- N4-Acetylaminobutanal <=> 4-Acetamidobutanoate. N4-Acetylaminobutanal + NAD+ + H2O <=> 4-Acetamidobutanoate + NADH + H+ (R05050, EC 1.2.1.3). Catalysed by aldehyde dehydrogenase (NAD+): K7I13_09850.
- alpha-D-Galactose <=> alpha-D-Galactose 1-phosphate. ATP + alpha-D-Galactose <=> ADP + alpha-D-Galactose 1-phosphate (R01092, EC 2.7.1.6). Catalysed by galactokinase: K7I13_15260.
- 1-Acyl-sn-glycerol 3-phosphate <=> Phosphatidate. Phosphatidate + CoA <=> 1-Acyl-sn-glycerol 3-phosphate + Acyl-CoA (R02241, EC 2.3.1.51). Catalysed by 1-acyl-sn-glycerol-3-phosphate acyltransferase: K7I13_00370.
- 2,5-Dioxopentanoate <=> 2-Oxoglutarate. 2,5-Dioxopentanoate + NADP+ + H2O <=> 2-Oxoglutarate + NADPH + H+ (R00264, EC 1.2.1.3). Catalysed by aldehyde dehydrogenase (NAD+): K7I13_09850.
- (S)-1-Pyrroline-5-carboxylate <=> L-Proline. L-Proline + NAD+ <=> (S)-1-Pyrroline-5-carboxylate + NADH + H+ (R01248, EC 1.5.1.2). Catalysed by pyrroline-5-carboxylate reductase: proC.
- Chorismate <=> Prephenate (R01715, EC 5.4.99.5). Catalysed by chorismate mutase: aroH (K7I13_01155).
- Phenylpyruvate <=> L-Phenylalanine. L-Phenylalanine + 2-Oxoglutarate <=> Phenylpyruvate + L-Glutamate (R00694, EC 2.6.1.1, 2.6.1.9). Catalysed by histidinol-phosphate aminotransferase: K7I13_06665; aspartate aminotransferase: K7I13_01500.
- L-Glutamate <=> 4-Aminobutanoate. L-Glutamate <=> 4-Aminobutanoate + CO2 (R00261, EC 4.1.1.15). Catalysed by glutamate decarboxylase: K7I13_01890.
- Phosphatidate <=> CDP-diacylglycerol. CTP + Phosphatidate <=> Diphosphate + CDP-diacylglycerol (R01799, EC 2.7.7.41). Catalysed by phosphatidate cytidylyltransferase: K7I13_01050.
- L-Ornithine <=> D-Ornithine (R00672, EC 5.1.1.10). Catalysed by amino-acid racemase: K7I13_12245.
- Hexadecanoic acid <=> Palmitoyl-CoA. ATP + Hexadecanoic acid + CoA <=> AMP + Palmitoyl-CoA + Diphosphate (R01280, EC 6.2.1.3). Catalysed by long-chain-fatty-acid---CoA ligase: K7I13_05020, K7I13_10485.
- Ubiquinone + NADH + H+ => Ubiquinol + NAD+. Ubiquinone + NADH + H+ + 4 H+ <=> Ubiquinol + NAD+ + 4 H+ (R11945, EC 7.1.1.2). Catalysed by NADH-quinone oxidoreductase subunit E: K7I13_10500; NADH-quinone oxidoreductase subunit F: nuoF (K7I13_10515).
- D-Ribose 5-phosphate <=> 5-Phospho-alpha-D-ribose 1-diphosphate. ATP + D-Ribose 5-phosphate <=> AMP + 5-Phospho-alpha-D-ribose 1-diphosphate (R01049, EC 2.7.6.1). Catalysed by ribose-phosphate pyrophosphokinase: prs (K7I13_05310).
- Malonyl-[acyl-carrier protein] + Hexadecanoyl-[acp] <=> 3-Oxostearoyl-[acp]. Hexadecanoyl-[acp] + Malonyl-[acyl-carrier protein] <=> 3-Oxostearoyl-[acp] + Acyl-carrier protein + CO2 (R07762, EC 2.3.1.179). Catalysed by 3-oxoacyl-[acyl-carrier-protein] synthase II: fabF.
- 3-Oxostearoyl-[acp] <=> (3R)-3-Hydroxyoctadecanoyl-[acyl-carrier protein]. 3-Oxostearoyl-[acp] + NADPH + H+ <=> (3R)-3-Hydroxyoctadecanoyl-[acyl-carrier protein] + NADP+ (R07763, EC 1.1.1.100). Catalysed by 3-oxoacyl-[acyl-carrier protein] reductase: fabG.
- (3R)-3-Hydroxyoctadecanoyl-[acyl-carrier protein] <=> (2E)-Octadecenoyl-[acp]. (3R)-3-Hydroxyoctadecanoyl-[acyl-carrier protein] <=> (2E)-Octadecenoyl-[acp] + H2O (R07764, EC 2.3.1.-, 4.2.1.-). Catalysed by 3-hydroxyacyl-[acyl-carrier-protein] dehydratase: fabZ.
- CoA <=> Acyl-carrier protein. CoA + Apo-[acyl-carrier protein] <=> Adenosine 3',5'-bisphosphate + Acyl-carrier protein (R01625, EC 2.7.8.7). Catalysed by holo-[acyl-carrier protein] synthase: K7I13_14845.
- Crotonoyl-CoA <=> Butanoyl-CoA. Butanoyl-CoA + NAD+ <=> Crotonoyl-CoA + NADH + H+ (R01171, EC 1.3.1.44). Catalysed by enoyl-[acyl-carrier protein] reductase / trans-2-enoyl-CoA reductase (NAD+): K7I13_05865.
- Propanoyl-CoA <=> Propanoyl phosphate. Propanoyl-CoA + Orthophosphate <=> Propanoyl phosphate + CoA (R00921, EC 2.3.1.8). Catalysed by phosphate acetyltransferase: pta.
- L-Glutamate <=> L-Glutamine. L-Glutamine + H2O <=> L-Glutamate + Ammonia (R00256, EC 6.3.5.5). Catalysed by carbamoyl-phosphate synthase large subunit: carB.
- L-Glutamate <=> D-Glutamate (R00260, EC 5.1.1.3). Catalysed by glutamate racemase: murI (K7I13_14020).
- 2-Oxoglutarate <=> L-Glutamate. 2 L-Glutamate + NADP+ <=> L-Glutamine + 2-Oxoglutarate + NADPH + H+ (R00114, EC 1.4.1.13). Catalysed by glutamate synthase (NADPH) small chain: gltA, K7I13_08255.
- (4R)-4-Hydroxy-2-oxoglutarate <=> L-erythro-4-Hydroxyglutamate. L-erythro-4-Hydroxyglutamate + 2-Oxoglutarate <=> (4R)-4-Hydroxy-2-oxoglutarate + L-Glutamate (R05052, EC 2.6.1.1). Catalysed by aspartate aminotransferase: K7I13_01500.
- Pyridoxine <=> Pyridoxine phosphate. ATP + Pyridoxine <=> ADP + Pyridoxine phosphate (R01909, EC 2.7.1.35). Catalysed by pyridoxine kinase: thiD (K7I13_11165).
